Metapenta model (FLAGlab/MetaPeNTACore): Lipoic acid metabolism
Organism: an organism or community that the file does not name
3 reactions.
The model file names no subsystems; reactions are grouped by the subsystem or pathway that their identifiers have in BiGG, VMH, KEGG or MetaCyc, so a group may be only a fragment of its pathway.

reaction | equation | compartment | EC | gene rule | PMID
R07766: octanoyl-[acp]:protein N6-octanoyltransferase | Octanoyl-[acp]; + [Lipoyl-carrier protein]-L-lysine; <=> [Protein]-N6-(octanoyl)-L-lysine; + Acyl-carrier protein; | several | - | - | -
R07769: lipoyl-[acp]:protein N6-lipoyltransferase | Lipoyl-[acp]; + [Lipoyl-carrier protein]-L-lysine; <=> Protein N6-(lipoyl)lysine; + Acyl-carrier protein; | several | - | - | -
R07767: [protein]-N6-(octanoyl)-L-lysine:an [Fe-S] cluster scaffold protein carrying a [4Fe-4S]2+ cluster sulfurtransferase | [Protein]-N6-(octanoyl)-L-lysine; + [Fe-S] cluster scaffold protein carrying a [4Fe-4S]2+ cluster + 2 S-Adenosyl-L-methionine; + 2 Reduced [2Fe-2S] ferredoxin + 8 H+; <=> [Protein]-N6-[(R)-dihydrolipoyl]-L-lysine; + [Fe-S] cluster scaffold protein + 2 Hydrogen sulfide; + 4 Fe2+; + 2 L-Methionine; + 2 5'-Deoxyadenosine + 2 Oxidized [2Fe-2S] ferredoxin | several | - | - | -